polyhydroxybutanoate biosynthesis in an organism or community that the file does not name
Subsystem of BU (cumbof/muODE), a genome-scale metabolic model of an organism or community that the file does not name. It holds 9 reactions and 1 gene.

reaction | equation | compartment | EC | gene rule | PMID
rxn06038_c0: (3R)-3-Hydroxyacyl-CoA:NADP+ oxidoreductase | NADP + (R)-3-Hydroxyacyl-CoA <=> H+ + NADPH + 3-Oxoacyl-CoA | cytosol | 1.1.1.36 | - | -
rxn11381_c0: 3_Hydroxybutyryl_CoA_reductase | NAD + M_3_Hydroxybutyryl_CoA <=> 2 H+ + NADH + Acetoacetyl-CoA | cytosol | 1.1.1.36 | CP102263_1_3737 | -
rxn01453_c0: (R)-3-Hydroxybutanoyl-CoA:NADP+ oxidoreductase | H+ + NADPH + Acetoacetyl-CoA => NADP + (R)-3-Hydroxybutanoyl-CoA | cytosol | 1.1.1.36 | CP102263_1_3737 | -
rxn03861_c0: (S)-3-Hydroxybutanoyl-CoA:NADP+ oxidoreductase | 2 H+ + NADPH + Acetoacetyl-CoA => NADP + 3-Hydroxybutanoyl-CoA | cytosol | 1.1.1.36 | CP102263_1_3737 | -
rxn12767_c0: (3R)-3-Hydroxyacyl-CoA:NADP+ oxidoreductase | H+ + NADPH + 3-Oxodecanoyl-CoA <=> NADP + (R)-Hydroxydecanoyl-CoA | cytosol | 1.1.1.36 | CP102263_1_3737 | -
rxn12768_c0: (R)-Hydroxyacyl-CoA:NADP oxidoreductase | H+ + NADPH + 3-Oxododecanoyl-CoA <=> NADP + (R)-3-Hydroxydodecanoyl-CoA | cytosol | 1.1.1.36 | CP102263_1_3737 | -
rxn12769_c0: (3R)-3-Hydroxyacyl-CoA:NADP+ oxidoreductase | H+ + NADPH + 3-Oxotetradecanoyl-CoA <=> NADP + (R)-3-hydroxytetradecanoyl-coa | cytosol | 1.1.1.36 | CP102263_1_3737 | -
rxn12770_c0: (3R)-3-Hydroxyacyl-CoA:NADP+ oxidoreductase | H+ + NADPH + 3-Oxohexanoyl-CoA <=> NADP + (R)-Hydroxyhexanoyl-CoA | cytosol | 1.1.1.36 | CP102263_1_3737 | -
rxn12771_c0: (3R)-3-Hydroxyacyl-CoA:NADP+ oxidoreductase | H+ + NADPH + 3-Oxooctanoyl-CoA <=> NADP + (R)-Hydroxyoctanoyl-CoA | cytosol | 1.1.1.36 | CP102263_1_3737 | -